Squalene and cholesterol synthesis in Staphylococcus aureus M1
Subsystem of AGORA2 Staphylococcus aureus M1, a genome-scale metabolic model of Staphylococcus aureus M1, version 2.01. It holds 5 reactions and 6 genes.

reaction | equation | compartment | EC | gene rule | PMID
HMGCOAS: Hydroxymethylglutaryl CoA synthase | CoA + H+ + Hydroxymethylglutaryl-CoA <=> Acetoacetyl-CoA + Acetyl-CoA + H2O | cytosol | 2.3.3.10 | BN843_RS13770 or BN843_RS14905 | -
MEVK1c: Mevalonate Kinase (ATP) Cytosol | ATP + (R)-mevalonate => (R)-5-phosphonatomevalonate(3-) + ADP + H+ | cytosol | - | BN843_RS03050 | -
PMEVKc: Phosphomevalonate Kinase, Cytosol | (R)-5-phosphonatomevalonate(3-) + ATP => (R)-5-Diphosphomevalonate + ADP | cytosol | - | BN843_RS03060 | -
DPMVDc: Diphosphomevalonate Decarboxylase, Cytosol | (R)-5-Diphosphomevalonate + ATP => ADP + CO2 + Isopentenyl diphosphate + phosphate | cytosol | - | BN843_RS03055 | -
IPDDI: Isopentenyl-Diphosphate D-Isomerase | Isopentenyl diphosphate <=> Dimethylallyl diphosphate | cytosol | 5.3.3.2 | BN843_RS12650 | -